# Cysteine and methionine metabolism - Bartonella sp. WD16.2
KEGG pathway barw00270
Organism: Bartonella sp. WD16.2 (Prokaryotes > Bacteria > Alphaproteobacteria > Bartonella)
The steps and any description are KEGG's general ones. This genome's genes are matched to them by orthology.
Class: Metabolism > Amino acid metabolism

[Reactions]
  L-Methionine => S-Adenosyl-L-methionine. Orthophosphate + Diphosphate + S-Adenosyl-L-methionine <=> ATP + L-Methionine + H2O (R00177, EC 2.5.1.6). Catalysed by S-adenosylmethionine synthetase: BWD162_000310.
  5'-Methylthioadenosine => S-Methyl-5-thio-D-ribose 1-phosphate. 5'-Methylthioadenosine + Orthophosphate <=> Adenine + S-Methyl-5-thio-D-ribose 1-phosphate (R01402, EC 2.4.2.28). Catalysed by purine-nucleoside/S-methyl-5'-thioadenosine phosphorylase / adenosine deaminase: BWD162_009650.
  L-Aspartate => 4-Phospho-L-aspartate. ATP + L-Aspartate <=> ADP + 4-Phospho-L-aspartate (R00480, EC 2.7.2.4). Catalysed by aspartate kinase: BWD162_002180.
  4-Phospho-L-aspartate => L-Aspartate 4-semialdehyde. L-Aspartate 4-semialdehyde + Orthophosphate + NADP+ <=> 4-Phospho-L-aspartate + NADPH + H+ (R02291, EC 1.2.1.11). Catalysed by aspartate-semialdehyde dehydrogenase: BWD162_010430.
  L-Aspartate 4-semialdehyde <=> L-Homoserine. L-Homoserine + NAD+ <=> L-Aspartate 4-semialdehyde + NADH + H+ (R01773, EC 1.1.1.3). Catalysed by homoserine dehydrogenase: BWD162_007650.
  L-Aspartate 4-semialdehyde <=> L-Homoserine. L-Homoserine + NADP+ <=> L-Aspartate 4-semialdehyde + NADPH + H+ (R01775, EC 1.1.1.3). Catalysed by homoserine dehydrogenase: BWD162_007650.
  2-Oxobutanoate <=> (S)-2-Aminobutanoate. (S)-2-Aminobutanoate + 2-Oxoglutarate <=> 2-Oxobutanoate + L-Glutamate (R10991, EC 2.6.1.42). Catalysed by branched-chain amino acid aminotransferase: BWD162_007620.
  (S)-2-Aminobutanoate => gamma-L-Glutamyl-L-2-aminobutyrate. ATP + L-Glutamate + (S)-2-Aminobutanoate <=> ADP + Orthophosphate + gamma-L-Glutamyl-L-2-aminobutyrate (R10993, EC 6.3.2.2). Catalysed by glutamate---cysteine ligase: BWD162_001390.
  gamma-L-Glutamyl-L-2-aminobutyrate => Ophthalmate. ATP + gamma-L-Glutamyl-L-2-aminobutyrate + Glycine <=> ADP + Orthophosphate + Ophthalmate (R10994, EC 6.3.2.3). Catalysed by glutathione synthase: BWD162_000530.
  3-Sulfino-L-alanine => 3-Sulfinylpyruvate. 3-Sulfino-L-alanine + 2-Oxoglutarate <=> 3-Sulfinylpyruvate + L-Glutamate (R02619, EC 2.6.1.1). Catalysed by aspartate aminotransferase: BWD162_009500.
  L-Cysteine <=> Mercaptopyruvate. L-Cysteine + 2-Oxoglutarate <=> Mercaptopyruvate + Glutamate (R00896, EC 2.6.1.1). Catalysed by aspartate aminotransferase: BWD162_009500.
  L-Cysteate <=> 3-Sulfopyruvate. L-Cysteate + 2-Oxoglutarate <=> 3-Sulfopyruvate + L-Glutamate (R02433, EC 2.6.1.1). Catalysed by aspartate aminotransferase: BWD162_009500.
  L-Serine => Dehydroalanine. L-Serine <=> Dehydroalanine + H2O (R00590, EC 4.3.1.17). Catalysed by L-serine dehydratase: BWD162_004220.
  O-Phospho-L-serine <=> 3-Phosphonooxypyruvate. O-Phospho-L-serine + 2-Oxoglutarate <=> 3-Phosphonooxypyruvate + L-Glutamate (R04173, EC 2.6.1.52). Catalysed by phosphoserine aminotransferase: BWD162_001200.
  (2R)-3-Sulfolactate <=> 3-Sulfopyruvate. (2R)-3-Sulfolactate + NAD+ <=> 3-Sulfopyruvate + NADH + H+ (R07136, EC 1.1.1.37). Catalysed by malate dehydrogenase: BWD162_014600.
